One subsystem of Nostoc-punctiforme (paromita98/RECONSTRUCTION-OF-GENOME-SCALE-METABOLIC-MODEL), a genome-scale metabolic model of Nostoc punctiforme: 24 reactions and 5 genes.

1. (S)-malate:NAD+ oxidoreductase, EC 1.1.1.37
   NAD + L-Malate <=> H+ + NADH + Oxaloacetate  (cytosol)
   Genes: NC_010628_1_4950646_4949783

2. acetyl-CoA:oxaloacetate C-acetyltransferase (thioester-hydrolysing), EC 2.3.3.3, 2.3.3.16, 2.3.3.1, 4.1.3.7
   H2O + Acetyl-CoA + Oxaloacetate => H+ + CoA + Citrate  (cytosol)
   Genes: NC_010628_1_6942510_6941401

3. citrate hydroxymutase, EC 4.2.1.3, 4.2.1.4
   Citrate <=> Isocitrate  (cytosol)
   Genes: NC_010628_1_2352457_2355111

4. Isocitrate:NAD+ oxidoreductase (decarboxylating), EC 1.1.1.286, 1.1.1.41
   NAD + Isocitrate => CO2 + NADH + 2-Oxoglutarate  (cytosol)

5. isocitrate hydro-lyase (cis-aconitate-forming), EC 4.2.1.3, 4.2.1.4
   Isocitrate <=> H2O + cis-Aconitate  (cytosol)
   Genes: NC_010628_1_2352457_2355111

6. citrate hydro-lyase (cis-aconitate-forming), EC 4.2.1.3, 4.2.1.4
   Citrate <=> H2O + cis-Aconitate  (cytosol)
   Genes: NC_010628_1_2352457_2355111

7. isocitrate hydro-lyase (cis-aconitate-forming), EC 4.2.1.3, 4.2.1.4
   D-threo-Isocitric acid <=> H2O + cis-Aconitate  (cytosol)
   Genes: NC_010628_1_2352457_2355111

8. isocitrate hydro-lyase (cis-aconitate-forming), EC 4.2.1.3, 4.2.1.4
   D-erythro-Isocitric acid <=> H2O + cis-Aconitate  (cytosol)
   Genes: NC_010628_1_2352457_2355111

9. citrate hydroxymutase, EC 4.2.1.3, 4.2.1.4
   Citrate <=> D-threo-Isocitric acid  (cytosol)
   Genes: NC_010628_1_2352457_2355111

10. isocitrate dehydrogenase (NAD+), EC 1.1.1.286, 1.1.1.41
   NAD + D-threo-Isocitric acid => CO2 + NADH + 2-Oxoglutarate  (cytosol)

11. citrate hydroxymutase, EC 4.2.1.3, 4.2.1.4
   Citrate <=> D-erythro-Isocitric acid  (cytosol)
   Genes: NC_010628_1_2352457_2355111

12. (S)-malate hydro-lyase (fumarate-forming), EC 4.2.1.2
   L-Malate <=> H2O + Fumarate  (cytosol)
   Genes: NC_010628_1_3176410_3177783

13. fumarate reductase, EC 1.3.5.1
   Fumarate + Menaquinol 8 => Succinate + Menaquinone 8  (cytosol)
   Genes: NC_010628_1_3432224_3430503

14. Succinate:CoA ligase (ADP-forming), EC 6.2.1.5
   ATP + CoA + Succinate <=> Phosphate + ADP + Succinyl-CoA  (cytosol)

15. Succinate:CoA ligase (GDP-forming), EC 6.2.1.4
   CoA + GTP + Succinate => Phosphate + GDP + Succinyl-CoA  (cytosol)

16. Succinate:CoA ligase (IDP-forming), EC 6.2.1.4
   CoA + Succinate + ITP => Phosphate + Succinyl-CoA + IDP  (cytosol)

17. Itaconate:CoA ligase (IDP-forming), EC 6.2.1.4
   H+ + CoA + ITP + Itaconate <=> Phosphate + IDP + Itaconyl-CoA  (cytosol)

18. Itaconate:CoA ligase (ADP-forming), EC 6.2.1.5
   H+ + ATP + CoA + Itaconate <=> Phosphate + ADP + Itaconyl-CoA  (cytosol)

19. Itaconate:CoA ligase (GDP-forming), EC 6.2.1.4
   H+ + CoA + GTP + Itaconate <=> Phosphate + GDP + Itaconyl-CoA  (cytosol)

20. fumarate reductase complex (i.e. FRD, involved in anaerobic respiration, repressed in aerobic respiration), EC 1.3.5.1
   Succinate + Ubiquinone-8 => Fumarate + Ubiquinol-8  (cytosol)
   Genes: NC_010628_1_3432224_3430503

21. fumarate reductase, EC 1.3.5.1
   Fumarate + 2-Demethylmenaquinol 8 => Succinate + 2-Demethylmenaquinone 8  (cytosol)
   Genes: NC_010628_1_3432224_3430503

22. Succinic dehydrogenase, EC 1.3.5.1
   Succinate + Ubiquinone-6 => Fumarate + Ubiquinol-6  (cytosol)
   Genes: NC_010628_1_3432224_3430503

23. succinate dehydrogenase (menaquinol 7:0 proton), EC 1.3.5.1
   Fumarate [cytosol] + mql7 [extracellular space] <=> Succinate [cytosol] + Menaquinone 7 [extracellular space]
   Genes: NC_010628_1_3432224_3430503

24. succinate dehydrogenase (methylmenaquinol 7: 0proton), EC 1.3.5.1
   Fumarate [cytosol] + methymenaquinol 7 [extracellular space] => Succinate [cytosol] + methylmenaquinone 7 [extracellular space]
   Genes: NC_010628_1_3432224_3430503

Subsystem: TCA cycle III (animals)